One subsystem of ecModel_batch (SysBioChalmers/EnzymeConstrained_humanModels), a genome-scale metabolic model of Homo sapiens: 3258 reactions and 332 genes (part 13 of 14).

2907. Transport of 1-Pentadecanoylglycerophosphocholine, Sn1-Lpc (15:0) (No4)
   2.1786e-06 prot_O60312 [extracellular] + pmet_PCHOLN15_HSABCt [cytosol] => ADP [cytosol] + H+ [cytosol] + Pi [cytosol] + 1-Pentadecanoylglycerophosphocholine, Sn1-Lpc (15:0) [extracellular]
   Genes: ATP10A

2908. Transport of 1-Octadeca-Trienoylglycerophosphocholine, Sn1-Lpc (18:3, Delta 9, 12, 15), Vescicular
   1-Octadeca-Trienoylglycerophosphocholine, Sn1-Lpc (18:3, Delta 9, 12, 15) [extracellular] => 1-Octadeca-Trienoylglycerophosphocholine, Sn1-Lpc (18:3, Delta 9, 12, 15) [cytosol]

2909. Transport of 1-Octadeca-Trienoylglycerophosphocholine, Sn1-Lpc (18:3, Delta 9, 12, 15) (arm)
   ATP + H2O + 1-Octadeca-Trienoylglycerophosphocholine, Sn1-Lpc (18:3, Delta 9, 12, 15) => pmet_PCHOLN183_HSABCt  (cytosol)
   Genes: ATP8B1 or ATP8B2 or ABCA1 or ATP10A

2910. Transport of 1-Octadeca-Trienoylglycerophosphocholine, Sn1-Lpc (18:3, Delta 9, 12, 15) (No1)
   2.1786e-06 prot_O43520 [extracellular] + pmet_PCHOLN183_HSABCt [cytosol] => ADP [cytosol] + H+ [cytosol] + Pi [cytosol] + 1-Octadeca-Trienoylglycerophosphocholine, Sn1-Lpc (18:3, Delta 9, 12, 15) [extracellular]
   Genes: ATP8B1

2911. Transport of 1-Octadeca-Trienoylglycerophosphocholine, Sn1-Lpc (18:3, Delta 9, 12, 15) (No2)
   2.1786e-06 prot_P98198 [extracellular] + pmet_PCHOLN183_HSABCt [cytosol] => ADP [cytosol] + H+ [cytosol] + Pi [cytosol] + 1-Octadeca-Trienoylglycerophosphocholine, Sn1-Lpc (18:3, Delta 9, 12, 15) [extracellular]
   Genes: ATP8B2

2912. Transport of 1-Octadeca-Trienoylglycerophosphocholine, Sn1-Lpc (18:3, Delta 9, 12, 15) (No3)
   2.1786e-06 prot_O95477 [extracellular] + pmet_PCHOLN183_HSABCt [cytosol] => ADP [cytosol] + H+ [cytosol] + Pi [cytosol] + 1-Octadeca-Trienoylglycerophosphocholine, Sn1-Lpc (18:3, Delta 9, 12, 15) [extracellular]
   Genes: ABCA1

2913. Transport of 1-Octadeca-Trienoylglycerophosphocholine, Sn1-Lpc (18:3, Delta 9, 12, 15) (No4)
   2.1786e-06 prot_O60312 [extracellular] + pmet_PCHOLN183_HSABCt [cytosol] => ADP [cytosol] + H+ [cytosol] + Pi [cytosol] + 1-Octadeca-Trienoylglycerophosphocholine, Sn1-Lpc (18:3, Delta 9, 12, 15) [extracellular]
   Genes: ATP10A

2914. Transport of 1-Octadeca-Trienoylglycerophosphocholine, Sn1-Lpc (18:3, Delta 6, 9, 12), Vescicular
   1-Octadeca-Trienoylglycerophosphocholine, Sn1-Lpc (18:3, Delta 6, 9, 12) [extracellular] => 1-Octadeca-Trienoylglycerophosphocholine, Sn1-Lpc (18:3, Delta 6, 9, 12) [cytosol]

2915. Transport of 1-Octadeca-Trienoylglycerophosphocholine, Sn1-Lpc (18:3, Delta 6, 9, 12) (arm)
   ATP + H2O + 1-Octadeca-Trienoylglycerophosphocholine, Sn1-Lpc (18:3, Delta 6, 9, 12) => pmet_PCHOLN1836_HSABCt  (cytosol)
   Genes: ATP8B1 or ATP8B2 or ABCA1 or ATP10A

2916. Transport of 1-Octadeca-Trienoylglycerophosphocholine, Sn1-Lpc (18:3, Delta 6, 9, 12) (No1)
   2.1786e-06 prot_O43520 [extracellular] + pmet_PCHOLN1836_HSABCt [cytosol] => ADP [cytosol] + H+ [cytosol] + Pi [cytosol] + 1-Octadeca-Trienoylglycerophosphocholine, Sn1-Lpc (18:3, Delta 6, 9, 12) [extracellular]
   Genes: ATP8B1

2917. Transport of 1-Octadeca-Trienoylglycerophosphocholine, Sn1-Lpc (18:3, Delta 6, 9, 12) (No2)
   2.1786e-06 prot_P98198 [extracellular] + pmet_PCHOLN1836_HSABCt [cytosol] => ADP [cytosol] + H+ [cytosol] + Pi [cytosol] + 1-Octadeca-Trienoylglycerophosphocholine, Sn1-Lpc (18:3, Delta 6, 9, 12) [extracellular]
   Genes: ATP8B2

2918. Transport of 1-Octadeca-Trienoylglycerophosphocholine, Sn1-Lpc (18:3, Delta 6, 9, 12) (No3)
   2.1786e-06 prot_O95477 [extracellular] + pmet_PCHOLN1836_HSABCt [cytosol] => ADP [cytosol] + H+ [cytosol] + Pi [cytosol] + 1-Octadeca-Trienoylglycerophosphocholine, Sn1-Lpc (18:3, Delta 6, 9, 12) [extracellular]
   Genes: ABCA1

2919. Transport of 1-Octadeca-Trienoylglycerophosphocholine, Sn1-Lpc (18:3, Delta 6, 9, 12) (No4)
   2.1786e-06 prot_O60312 [extracellular] + pmet_PCHOLN1836_HSABCt [cytosol] => ADP [cytosol] + H+ [cytosol] + Pi [cytosol] + 1-Octadeca-Trienoylglycerophosphocholine, Sn1-Lpc (18:3, Delta 6, 9, 12) [extracellular]
   Genes: ATP10A

2920. Transport of 1-NoNADecanoylglycerophosphocholine, Sn1-Lpc (19:0), Vescicular, EC 3.6.3.44, 3.6.3.1
   1-Nonadecanoylglycerophosphocholine, Sn1-Lpc (19:0) [extracellular] => 1-Nonadecanoylglycerophosphocholine, Sn1-Lpc (19:0) [cytosol]

2921. Transport of 1-NoNADecanoylglycerophosphocholine, Sn1-Lpc (19:0) (arm)
   ATP + H2O + 1-Nonadecanoylglycerophosphocholine, Sn1-Lpc (19:0) => pmet_PCHOLN19_HSABCt  (cytosol)
   Genes: ATP8B1 or ATP8B2 or ABCA1 or ATP10A

2922. Transport of 1-NoNADecanoylglycerophosphocholine, Sn1-Lpc (19:0) (No1)
   2.1786e-06 prot_O43520 [extracellular] + pmet_PCHOLN19_HSABCt [cytosol] => ADP [cytosol] + H+ [cytosol] + Pi [cytosol] + 1-Nonadecanoylglycerophosphocholine, Sn1-Lpc (19:0) [extracellular]
   Genes: ATP8B1

2923. Transport of 1-NoNADecanoylglycerophosphocholine, Sn1-Lpc (19:0) (No2)
   2.1786e-06 prot_P98198 [extracellular] + pmet_PCHOLN19_HSABCt [cytosol] => ADP [cytosol] + H+ [cytosol] + Pi [cytosol] + 1-Nonadecanoylglycerophosphocholine, Sn1-Lpc (19:0) [extracellular]
   Genes: ATP8B2

2924. Transport of 1-NoNADecanoylglycerophosphocholine, Sn1-Lpc (19:0) (No3)
   2.1786e-06 prot_O95477 [extracellular] + pmet_PCHOLN19_HSABCt [cytosol] => ADP [cytosol] + H+ [cytosol] + Pi [cytosol] + 1-Nonadecanoylglycerophosphocholine, Sn1-Lpc (19:0) [extracellular]
   Genes: ABCA1

2925. Transport of 1-NoNADecanoylglycerophosphocholine, Sn1-Lpc (19:0) (No4)
   2.1786e-06 prot_O60312 [extracellular] + pmet_PCHOLN19_HSABCt [cytosol] => ADP [cytosol] + H+ [cytosol] + Pi [cytosol] + 1-Nonadecanoylglycerophosphocholine, Sn1-Lpc (19:0) [extracellular]
   Genes: ATP10A

2926. Transport of 1-Eicosenoylglycerophosphocholine (Delta 11) , Sn1-Lpc (20:1), Vescicular, EC 3.6.3.44, 3.6.3.1
   1-Eicosenoylglycerophosphocholine (Delta 11) ,Sn1-Lpc (20:1) [extracellular] => 1-Eicosenoylglycerophosphocholine (Delta 11) ,Sn1-Lpc (20:1) [cytosol]

2927. Transport of 1-Eicosenoylglycerophosphocholine (Delta 11) , Sn1-Lpc (20:1) (arm)
   ATP + H2O + 1-Eicosenoylglycerophosphocholine (Delta 11) ,Sn1-Lpc (20:1) => pmet_PCHOLN201_HSABCt  (cytosol)
   Genes: ATP8B1 or ATP8B2 or ABCA1 or ATP10A

2928. Transport of 1-Eicosenoylglycerophosphocholine (Delta 11) , Sn1-Lpc (20:1) (No1)
   2.1786e-06 prot_O43520 [extracellular] + pmet_PCHOLN201_HSABCt [cytosol] => ADP [cytosol] + H+ [cytosol] + Pi [cytosol] + 1-Eicosenoylglycerophosphocholine (Delta 11) ,Sn1-Lpc (20:1) [extracellular]
   Genes: ATP8B1

2929. Transport of 1-Eicosenoylglycerophosphocholine (Delta 11) , Sn1-Lpc (20:1) (No2)
   2.1786e-06 prot_P98198 [extracellular] + pmet_PCHOLN201_HSABCt [cytosol] => ADP [cytosol] + H+ [cytosol] + Pi [cytosol] + 1-Eicosenoylglycerophosphocholine (Delta 11) ,Sn1-Lpc (20:1) [extracellular]
   Genes: ATP8B2

2930. Transport of 1-Eicosenoylglycerophosphocholine (Delta 11) , Sn1-Lpc (20:1) (No3)
   2.1786e-06 prot_O95477 [extracellular] + pmet_PCHOLN201_HSABCt [cytosol] => ADP [cytosol] + H+ [cytosol] + Pi [cytosol] + 1-Eicosenoylglycerophosphocholine (Delta 11) ,Sn1-Lpc (20:1) [extracellular]
   Genes: ABCA1

2931. Transport of 1-Eicosenoylglycerophosphocholine (Delta 11) , Sn1-Lpc (20:1) (No4)
   2.1786e-06 prot_O60312 [extracellular] + pmet_PCHOLN201_HSABCt [cytosol] => ADP [cytosol] + H+ [cytosol] + Pi [cytosol] + 1-Eicosenoylglycerophosphocholine (Delta 11) ,Sn1-Lpc (20:1) [extracellular]
   Genes: ATP10A

2932. Transport of 1-Dihomo-Linolenoylglycerophosphocholine (20:3, Delta 8, 11, 14), Lysopc A C20:3, Vescicular, EC 3.6.3.44, 3.6.3.1
   1-Dihomo-Linolenoylglycerophosphocholine (20:3, Delta 8, 11, 14), Lysopc A C20:3 [extracellular] => 1-Dihomo-Linolenoylglycerophosphocholine (20:3, Delta 8, 11, 14), Lysopc A C20:3 [cytosol]

2933. Transport of 1-Dihomo-Linolenoylglycerophosphocholine (20:3, Delta 8, 11, 14), Lysopc A C20:3 (arm)
   ATP + H2O + 1-Dihomo-Linolenoylglycerophosphocholine (20:3, Delta 8, 11, 14), Lysopc A C20:3 => pmet_PCHOLN203_HSABCt  (cytosol)
   Genes: ATP8B1 or ATP8B2 or ABCA1 or ATP10A

2934. Transport of 1-Dihomo-Linolenoylglycerophosphocholine (20:3, Delta 8, 11, 14), Lysopc A C20:3 (No1)
   2.1786e-06 prot_O43520 [extracellular] + pmet_PCHOLN203_HSABCt [cytosol] => ADP [cytosol] + H+ [cytosol] + Pi [cytosol] + 1-Dihomo-Linolenoylglycerophosphocholine (20:3, Delta 8, 11, 14), Lysopc A C20:3 [extracellular]
   Genes: ATP8B1

2935. Transport of 1-Dihomo-Linolenoylglycerophosphocholine (20:3, Delta 8, 11, 14), Lysopc A C20:3 (No2)
   2.1786e-06 prot_P98198 [extracellular] + pmet_PCHOLN203_HSABCt [cytosol] => ADP [cytosol] + H+ [cytosol] + Pi [cytosol] + 1-Dihomo-Linolenoylglycerophosphocholine (20:3, Delta 8, 11, 14), Lysopc A C20:3 [extracellular]
   Genes: ATP8B2

2936. Transport of 1-Dihomo-Linolenoylglycerophosphocholine (20:3, Delta 8, 11, 14), Lysopc A C20:3 (No3)
   2.1786e-06 prot_O95477 [extracellular] + pmet_PCHOLN203_HSABCt [cytosol] => ADP [cytosol] + H+ [cytosol] + Pi [cytosol] + 1-Dihomo-Linolenoylglycerophosphocholine (20:3, Delta 8, 11, 14), Lysopc A C20:3 [extracellular]
   Genes: ABCA1

2937. Transport of 1-Dihomo-Linolenoylglycerophosphocholine (20:3, Delta 8, 11, 14), Lysopc A C20:3 (No4)
   2.1786e-06 prot_O60312 [extracellular] + pmet_PCHOLN203_HSABCt [cytosol] => ADP [cytosol] + H+ [cytosol] + Pi [cytosol] + 1-Dihomo-Linolenoylglycerophosphocholine (20:3, Delta 8, 11, 14), Lysopc A C20:3 [extracellular]
   Genes: ATP10A

2938. Transport of 1-Eicosatetraenoylglycerophosphocholine (Delta 8, 11, 14, 17), Sn1-Lpc (20:4), Vescicular, EC 3.6.3.44, 3.6.3.1
   1-Eicosatetraenoylglycerophosphocholine (Delta 8, 11, 14, 17), Sn1-Lpc (20:4) [extracellular] => 1-Eicosatetraenoylglycerophosphocholine (Delta 8, 11, 14, 17), Sn1-Lpc (20:4) [cytosol]

2939. Transport of 1-Eicosatetraenoylglycerophosphocholine (Delta 8, 11, 14, 17), Sn1-Lpc (20:4) (arm)
   ATP + H2O + 1-Eicosatetraenoylglycerophosphocholine (Delta 8, 11, 14, 17), Sn1-Lpc (20:4) => pmet_PCHOLN204_HSABCt  (cytosol)
   Genes: ATP8B1 or ATP8B2 or ABCA1 or ATP10A

2940. Transport of 1-Eicosatetraenoylglycerophosphocholine (Delta 8, 11, 14, 17), Sn1-Lpc (20:4) (No1)
   2.1786e-06 prot_O43520 [extracellular] + pmet_PCHOLN204_HSABCt [cytosol] => ADP [cytosol] + H+ [cytosol] + Pi [cytosol] + 1-Eicosatetraenoylglycerophosphocholine (Delta 8, 11, 14, 17), Sn1-Lpc (20:4) [extracellular]
   Genes: ATP8B1

2941. Transport of 1-Eicosatetraenoylglycerophosphocholine (Delta 8, 11, 14, 17), Sn1-Lpc (20:4) (No2)
   2.1786e-06 prot_P98198 [extracellular] + pmet_PCHOLN204_HSABCt [cytosol] => ADP [cytosol] + H+ [cytosol] + Pi [cytosol] + 1-Eicosatetraenoylglycerophosphocholine (Delta 8, 11, 14, 17), Sn1-Lpc (20:4) [extracellular]
   Genes: ATP8B2

2942. Transport of 1-Eicosatetraenoylglycerophosphocholine (Delta 8, 11, 14, 17), Sn1-Lpc (20:4) (No3)
   2.1786e-06 prot_O95477 [extracellular] + pmet_PCHOLN204_HSABCt [cytosol] => ADP [cytosol] + H+ [cytosol] + Pi [cytosol] + 1-Eicosatetraenoylglycerophosphocholine (Delta 8, 11, 14, 17), Sn1-Lpc (20:4) [extracellular]
   Genes: ABCA1

2943. Transport of 1-Eicosatetraenoylglycerophosphocholine (Delta 8, 11, 14, 17), Sn1-Lpc (20:4) (No4)
   2.1786e-06 prot_O60312 [extracellular] + pmet_PCHOLN204_HSABCt [cytosol] => ADP [cytosol] + H+ [cytosol] + Pi [cytosol] + 1-Eicosatetraenoylglycerophosphocholine (Delta 8, 11, 14, 17), Sn1-Lpc (20:4) [extracellular]
   Genes: ATP10A

2944. Transport of 1-Eicosapentenoylglycerophosphocholine (Delta 5, 8, 11, 14, 17), Sn1-Lpc (20:5), Vescicular, EC 3.6.3.44, 3.6.3.1
   1-Eicosapentenoylglycerophosphocholine (Delta 5, 8, 11, 14, 17), Sn1-Lpc (20:5) [extracellular] => 1-Eicosapentenoylglycerophosphocholine (Delta 5, 8, 11, 14, 17), Sn1-Lpc (20:5) [cytosol]

2945. Transport of 1-Eicosapentenoylglycerophosphocholine (Delta 5, 8, 11, 14, 17), Sn1-Lpc (20:5) (arm)
   ATP + H2O + 1-Eicosapentenoylglycerophosphocholine (Delta 5, 8, 11, 14, 17), Sn1-Lpc (20:5) => pmet_PCHOLN205_HSABCt  (cytosol)
   Genes: ATP8B1 or ATP8B2 or ABCA1 or ATP10A

2946. Transport of 1-Eicosapentenoylglycerophosphocholine (Delta 5, 8, 11, 14, 17), Sn1-Lpc (20:5) (No1)
   2.1786e-06 prot_O43520 [extracellular] + pmet_PCHOLN205_HSABCt [cytosol] => ADP [cytosol] + H+ [cytosol] + Pi [cytosol] + 1-Eicosapentenoylglycerophosphocholine (Delta 5, 8, 11, 14, 17), Sn1-Lpc (20:5) [extracellular]
   Genes: ATP8B1

2947. Transport of 1-Eicosapentenoylglycerophosphocholine (Delta 5, 8, 11, 14, 17), Sn1-Lpc (20:5) (No2)
   2.1786e-06 prot_P98198 [extracellular] + pmet_PCHOLN205_HSABCt [cytosol] => ADP [cytosol] + H+ [cytosol] + Pi [cytosol] + 1-Eicosapentenoylglycerophosphocholine (Delta 5, 8, 11, 14, 17), Sn1-Lpc (20:5) [extracellular]
   Genes: ATP8B2

2948. Transport of 1-Eicosapentenoylglycerophosphocholine (Delta 5, 8, 11, 14, 17), Sn1-Lpc (20:5) (No3)
   2.1786e-06 prot_O95477 [extracellular] + pmet_PCHOLN205_HSABCt [cytosol] => ADP [cytosol] + H+ [cytosol] + Pi [cytosol] + 1-Eicosapentenoylglycerophosphocholine (Delta 5, 8, 11, 14, 17), Sn1-Lpc (20:5) [extracellular]
   Genes: ABCA1

2949. Transport of 1-Eicosapentenoylglycerophosphocholine (Delta 5, 8, 11, 14, 17), Sn1-Lpc (20:5) (No4)
   2.1786e-06 prot_O60312 [extracellular] + pmet_PCHOLN205_HSABCt [cytosol] => ADP [cytosol] + H+ [cytosol] + Pi [cytosol] + 1-Eicosapentenoylglycerophosphocholine (Delta 5, 8, 11, 14, 17), Sn1-Lpc (20:5) [extracellular]
   Genes: ATP10A

2950. Transport of 1-Docosatetraenoylglycerophosphocholine (Delta 7, 10, 13, 16), Sn1-Lpc (22:4), Vescicular, EC 3.6.3.44, 3.6.3.1
   1-Docosatetraenoylglycerophosphocholine (Delta 7, 10, 13, 16), Sn1-Lpc (22:4) [extracellular] => 1-Docosatetraenoylglycerophosphocholine (Delta 7, 10, 13, 16), Sn1-Lpc (22:4) [cytosol]

2951. Transport of 1-Docosatetraenoylglycerophosphocholine (Delta 7, 10, 13, 16), Sn1-Lpc (22:4) (arm)
   ATP + H2O + 1-Docosatetraenoylglycerophosphocholine (Delta 7, 10, 13, 16), Sn1-Lpc (22:4) => pmet_PCHOLN224_HSABCt  (cytosol)
   Genes: ATP8B1 or ATP8B2 or ABCA1 or ATP10A

2952. Transport of 1-Docosatetraenoylglycerophosphocholine (Delta 7, 10, 13, 16), Sn1-Lpc (22:4) (No1)
   2.1786e-06 prot_O43520 [extracellular] + pmet_PCHOLN224_HSABCt [cytosol] => ADP [cytosol] + H+ [cytosol] + Pi [cytosol] + 1-Docosatetraenoylglycerophosphocholine (Delta 7, 10, 13, 16), Sn1-Lpc (22:4) [extracellular]
   Genes: ATP8B1

2953. Transport of 1-Docosatetraenoylglycerophosphocholine (Delta 7, 10, 13, 16), Sn1-Lpc (22:4) (No2)
   2.1786e-06 prot_P98198 [extracellular] + pmet_PCHOLN224_HSABCt [cytosol] => ADP [cytosol] + H+ [cytosol] + Pi [cytosol] + 1-Docosatetraenoylglycerophosphocholine (Delta 7, 10, 13, 16), Sn1-Lpc (22:4) [extracellular]
   Genes: ATP8B2

2954. Transport of 1-Docosatetraenoylglycerophosphocholine (Delta 7, 10, 13, 16), Sn1-Lpc (22:4) (No3)
   2.1786e-06 prot_O95477 [extracellular] + pmet_PCHOLN224_HSABCt [cytosol] => ADP [cytosol] + H+ [cytosol] + Pi [cytosol] + 1-Docosatetraenoylglycerophosphocholine (Delta 7, 10, 13, 16), Sn1-Lpc (22:4) [extracellular]
   Genes: ABCA1

2955. Transport of 1-Docosatetraenoylglycerophosphocholine (Delta 7, 10, 13, 16), Sn1-Lpc (22:4) (No4)
   2.1786e-06 prot_O60312 [extracellular] + pmet_PCHOLN224_HSABCt [cytosol] => ADP [cytosol] + H+ [cytosol] + Pi [cytosol] + 1-Docosatetraenoylglycerophosphocholine (Delta 7, 10, 13, 16), Sn1-Lpc (22:4) [extracellular]
   Genes: ATP10A

2956. Transport of 1-Docosapentenoylglycerophosphocholine (Delta 7, 10, 13, 16, 19), Sn1-Lpc (22:5)-W3, Vescicular, EC 3.6.3.44, 3.6.3.1
   1-Docosapentenoylglycerophosphocholine (Delta 7, 10, 13, 16, 19), Sn1-Lpc (22:5)-W3 [extracellular] => 1-Docosapentenoylglycerophosphocholine (Delta 7, 10, 13, 16, 19), Sn1-Lpc (22:5)-W3 [cytosol]

2957. Transport of 1-Docosapentenoylglycerophosphocholine (Delta 7, 10, 13, 16, 19), Sn1-Lpc (22:5)-W3 (arm)
   ATP + H2O + 1-Docosapentenoylglycerophosphocholine (Delta 7, 10, 13, 16, 19), Sn1-Lpc (22:5)-W3 => pmet_PCHOLN225_HSABCt  (cytosol)
   Genes: ATP8B1 or ATP8B2 or ABCA1 or ATP10A

2958. Transport of 1-Docosapentenoylglycerophosphocholine (Delta 7, 10, 13, 16, 19), Sn1-Lpc (22:5)-W3 (No1)
   2.1786e-06 prot_O43520 [extracellular] + pmet_PCHOLN225_HSABCt [cytosol] => ADP [cytosol] + H+ [cytosol] + Pi [cytosol] + 1-Docosapentenoylglycerophosphocholine (Delta 7, 10, 13, 16, 19), Sn1-Lpc (22:5)-W3 [extracellular]
   Genes: ATP8B1

2959. Transport of 1-Docosapentenoylglycerophosphocholine (Delta 7, 10, 13, 16, 19), Sn1-Lpc (22:5)-W3 (No2)
   2.1786e-06 prot_P98198 [extracellular] + pmet_PCHOLN225_HSABCt [cytosol] => ADP [cytosol] + H+ [cytosol] + Pi [cytosol] + 1-Docosapentenoylglycerophosphocholine (Delta 7, 10, 13, 16, 19), Sn1-Lpc (22:5)-W3 [extracellular]
   Genes: ATP8B2

2960. Transport of 1-Docosapentenoylglycerophosphocholine (Delta 7, 10, 13, 16, 19), Sn1-Lpc (22:5)-W3 (No3)
   2.1786e-06 prot_O95477 [extracellular] + pmet_PCHOLN225_HSABCt [cytosol] => ADP [cytosol] + H+ [cytosol] + Pi [cytosol] + 1-Docosapentenoylglycerophosphocholine (Delta 7, 10, 13, 16, 19), Sn1-Lpc (22:5)-W3 [extracellular]
   Genes: ABCA1

2961. Transport of 1-Docosapentenoylglycerophosphocholine (Delta 7, 10, 13, 16, 19), Sn1-Lpc (22:5)-W3 (No4)
   2.1786e-06 prot_O60312 [extracellular] + pmet_PCHOLN225_HSABCt [cytosol] => ADP [cytosol] + H+ [cytosol] + Pi [cytosol] + 1-Docosapentenoylglycerophosphocholine (Delta 7, 10, 13, 16, 19), Sn1-Lpc (22:5)-W3 [extracellular]
   Genes: ATP10A

2962. Transport of 1-Docosapentenoylglycerophosphocholine (Delta 4, 7, 10, 13, 16), Sn1-Lpc (22:5)-W6, Vescicular, EC 3.6.3.44, 3.6.3.1
   1-Docosapentenoylglycerophosphocholine (Delta 4, 7, 10, 13, 16), Sn1-Lpc (22:5)-W6 [extracellular] => 1-Docosapentenoylglycerophosphocholine (Delta 4, 7, 10, 13, 16), Sn1-Lpc (22:5)-W6 [cytosol]

2963. Transport of 1-Docosapentenoylglycerophosphocholine (Delta 4, 7, 10, 13, 16), Sn1-Lpc (22:5)-W6 (arm)
   ATP + H2O + 1-Docosapentenoylglycerophosphocholine (Delta 4, 7, 10, 13, 16), Sn1-Lpc (22:5)-W6 => pmet_PCHOLN2254_HSABCt  (cytosol)
   Genes: ATP8B1 or ATP8B2 or ABCA1 or ATP10A

2964. Transport of 1-Docosapentenoylglycerophosphocholine (Delta 4, 7, 10, 13, 16), Sn1-Lpc (22:5)-W6 (No1)
   2.1786e-06 prot_O43520 [extracellular] + pmet_PCHOLN2254_HSABCt [cytosol] => ADP [cytosol] + H+ [cytosol] + Pi [cytosol] + 1-Docosapentenoylglycerophosphocholine (Delta 4, 7, 10, 13, 16), Sn1-Lpc (22:5)-W6 [extracellular]
   Genes: ATP8B1

2965. Transport of 1-Docosapentenoylglycerophosphocholine (Delta 4, 7, 10, 13, 16), Sn1-Lpc (22:5)-W6 (No2)
   2.1786e-06 prot_P98198 [extracellular] + pmet_PCHOLN2254_HSABCt [cytosol] => ADP [cytosol] + H+ [cytosol] + Pi [cytosol] + 1-Docosapentenoylglycerophosphocholine (Delta 4, 7, 10, 13, 16), Sn1-Lpc (22:5)-W6 [extracellular]
   Genes: ATP8B2

2966. Transport of 1-Docosapentenoylglycerophosphocholine (Delta 4, 7, 10, 13, 16), Sn1-Lpc (22:5)-W6 (No3)
   2.1786e-06 prot_O95477 [extracellular] + pmet_PCHOLN2254_HSABCt [cytosol] => ADP [cytosol] + H+ [cytosol] + Pi [cytosol] + 1-Docosapentenoylglycerophosphocholine (Delta 4, 7, 10, 13, 16), Sn1-Lpc (22:5)-W6 [extracellular]
   Genes: ABCA1

2967. Transport of 1-Docosapentenoylglycerophosphocholine (Delta 4, 7, 10, 13, 16), Sn1-Lpc (22:5)-W6 (No4)
   2.1786e-06 prot_O60312 [extracellular] + pmet_PCHOLN2254_HSABCt [cytosol] => ADP [cytosol] + H+ [cytosol] + Pi [cytosol] + 1-Docosapentenoylglycerophosphocholine (Delta 4, 7, 10, 13, 16), Sn1-Lpc (22:5)-W6 [extracellular]
   Genes: ATP10A

2968. Transport of 1-Docosahexenoylglycerophosphocholine (Delta 4, 7, 10, 13, 16, 19), Sn1-Lpc (22:6), Vescicular, EC 3.6.3.44, 3.6.3.1
   1-Docosahexenoylglycerophosphocholine (Delta 4, 7, 10, 13, 16, 19), Sn1-Lpc (22:6) [extracellular] => 1-Docosahexenoylglycerophosphocholine (Delta 4, 7, 10, 13, 16, 19), Sn1-Lpc (22:6) [cytosol]

2969. Transport of 1-Docosahexenoylglycerophosphocholine (Delta 4, 7, 10, 13, 16, 19), Sn1-Lpc (22:6) (arm)
   ATP + H2O + 1-Docosahexenoylglycerophosphocholine (Delta 4, 7, 10, 13, 16, 19), Sn1-Lpc (22:6) => pmet_PCHLN225_HSABCt  (cytosol)
   Genes: ATP8B1 or ATP8B2 or ABCA1 or ATP10A

2970. Transport of 1-Docosahexenoylglycerophosphocholine (Delta 4, 7, 10, 13, 16, 19), Sn1-Lpc (22:6) (No1)
   2.1786e-06 prot_O43520 [extracellular] + pmet_PCHLN225_HSABCt [cytosol] => ADP [cytosol] + H+ [cytosol] + Pi [cytosol] + 1-Docosahexenoylglycerophosphocholine (Delta 4, 7, 10, 13, 16, 19), Sn1-Lpc (22:6) [extracellular]
   Genes: ATP8B1

2971. Transport of 1-Docosahexenoylglycerophosphocholine (Delta 4, 7, 10, 13, 16, 19), Sn1-Lpc (22:6) (No2)
   2.1786e-06 prot_P98198 [extracellular] + pmet_PCHLN225_HSABCt [cytosol] => ADP [cytosol] + H+ [cytosol] + Pi [cytosol] + 1-Docosahexenoylglycerophosphocholine (Delta 4, 7, 10, 13, 16, 19), Sn1-Lpc (22:6) [extracellular]
   Genes: ATP8B2

2972. Transport of 1-Docosahexenoylglycerophosphocholine (Delta 4, 7, 10, 13, 16, 19), Sn1-Lpc (22:6) (No3)
   2.1786e-06 prot_O95477 [extracellular] + pmet_PCHLN225_HSABCt [cytosol] => ADP [cytosol] + H+ [cytosol] + Pi [cytosol] + 1-Docosahexenoylglycerophosphocholine (Delta 4, 7, 10, 13, 16, 19), Sn1-Lpc (22:6) [extracellular]
   Genes: ABCA1

2973. Transport of 1-Docosahexenoylglycerophosphocholine (Delta 4, 7, 10, 13, 16, 19), Sn1-Lpc (22:6) (No4)
   2.1786e-06 prot_O60312 [extracellular] + pmet_PCHLN225_HSABCt [cytosol] => ADP [cytosol] + H+ [cytosol] + Pi [cytosol] + 1-Docosahexenoylglycerophosphocholine (Delta 4, 7, 10, 13, 16, 19), Sn1-Lpc (22:6) [extracellular]
   Genes: ATP10A

2974. Transport of 1-Lignocericylglycerophosphocholine (24:0), Lysopc A C24, Vescicular, EC 3.6.3.44, 3.6.3.1
   1-Lignocericylglycerophosphocholine (24:0), Lysopc A C24 [extracellular] => 1-Lignocericylglycerophosphocholine (24:0), Lysopc A C24 [cytosol]

2975. Transport of 1-Lignocericylglycerophosphocholine (24:0), Lysopc A C24 (arm)
   ATP + H2O + 1-Lignocericylglycerophosphocholine (24:0), Lysopc A C24 => pmet_PCHOLN264_HSABCt  (cytosol)
   Genes: ATP8B1 or ATP8B2 or ABCA1 or ATP10A

2976. Transport of 1-Lignocericylglycerophosphocholine (24:0), Lysopc A C24 (No1)
   2.1786e-06 prot_O43520 [extracellular] + pmet_PCHOLN264_HSABCt [cytosol] => ADP [cytosol] + H+ [cytosol] + Pi [cytosol] + 1-Lignocericylglycerophosphocholine (24:0), Lysopc A C24 [extracellular]
   Genes: ATP8B1

2977. Transport of 1-Lignocericylglycerophosphocholine (24:0), Lysopc A C24 (No2)
   2.1786e-06 prot_P98198 [extracellular] + pmet_PCHOLN264_HSABCt [cytosol] => ADP [cytosol] + H+ [cytosol] + Pi [cytosol] + 1-Lignocericylglycerophosphocholine (24:0), Lysopc A C24 [extracellular]
   Genes: ATP8B2

2978. Transport of 1-Lignocericylglycerophosphocholine (24:0), Lysopc A C24 (No3)
   2.1786e-06 prot_O95477 [extracellular] + pmet_PCHOLN264_HSABCt [cytosol] => ADP [cytosol] + H+ [cytosol] + Pi [cytosol] + 1-Lignocericylglycerophosphocholine (24:0), Lysopc A C24 [extracellular]
   Genes: ABCA1

2979. Transport of 1-Lignocericylglycerophosphocholine (24:0), Lysopc A C24 (No4)
   2.1786e-06 prot_O60312 [extracellular] + pmet_PCHOLN264_HSABCt [cytosol] => ADP [cytosol] + H+ [cytosol] + Pi [cytosol] + 1-Lignocericylglycerophosphocholine (24:0), Lysopc A C24 [extracellular]
   Genes: ATP10A

2980. Transport of 1-Oleoylglycerophosphocholine (Delta 9), Vescicular, EC 3.6.3.44, 3.6.3.1
   1-Oleoylglycerophosphocholine (Delta 9) [extracellular] => 1-Oleoylglycerophosphocholine (Delta 9) [cytosol]

2981. Transport of 1-Oleoylglycerophosphocholine (Delta 9) (arm)
   ATP + H2O + 1-Oleoylglycerophosphocholine (Delta 9) => pmet_PCHOLOLE_HSABCt  (cytosol)
   Genes: ATP8B1 or ATP8B2 or ABCA1 or ATP10A

2982. Transport of 1-Oleoylglycerophosphocholine (Delta 9) (No1)
   2.1786e-06 prot_O43520 [extracellular] + pmet_PCHOLOLE_HSABCt [cytosol] => ADP [cytosol] + H+ [cytosol] + Pi [cytosol] + 1-Oleoylglycerophosphocholine (Delta 9) [extracellular]
   Genes: ATP8B1

2983. Transport of 1-Oleoylglycerophosphocholine (Delta 9) (No2)
   2.1786e-06 prot_P98198 [extracellular] + pmet_PCHOLOLE_HSABCt [cytosol] => ADP [cytosol] + H+ [cytosol] + Pi [cytosol] + 1-Oleoylglycerophosphocholine (Delta 9) [extracellular]
   Genes: ATP8B2

2984. Transport of 1-Oleoylglycerophosphocholine (Delta 9) (No3)
   2.1786e-06 prot_O95477 [extracellular] + pmet_PCHOLOLE_HSABCt [cytosol] => ADP [cytosol] + H+ [cytosol] + Pi [cytosol] + 1-Oleoylglycerophosphocholine (Delta 9) [extracellular]
   Genes: ABCA1

2985. Transport of 1-Oleoylglycerophosphocholine (Delta 9) (No4)
   2.1786e-06 prot_O60312 [extracellular] + pmet_PCHOLOLE_HSABCt [cytosol] => ADP [cytosol] + H+ [cytosol] + Pi [cytosol] + 1-Oleoylglycerophosphocholine (Delta 9) [extracellular]
   Genes: ATP10A

2986. Transport of 1-Palmitoylglycerophosphocholine, Vescicular, EC 3.6.3.44, 3.6.3.1
   1-Palmitoylglycerophosphocholine [extracellular] => 1-Palmitoylglycerophosphocholine [cytosol]

2987. Transport of 1-Palmitoylglycerophosphocholine (arm)
   ATP + H2O + 1-Palmitoylglycerophosphocholine => pmet_PEPALM_HSASBCt  (cytosol)
   Genes: ATP8B1 or ATP8B2 or ABCA1 or ATP10A

2988. Transport of 1-Palmitoylglycerophosphocholine (No1)
   2.1786e-06 prot_O43520 [extracellular] + pmet_PEPALM_HSASBCt [cytosol] => ADP [cytosol] + H+ [cytosol] + Pi [cytosol] + 1-Palmitoylglycerophosphocholine [extracellular]
   Genes: ATP8B1

2989. Transport of 1-Palmitoylglycerophosphocholine (No2)
   2.1786e-06 prot_P98198 [extracellular] + pmet_PEPALM_HSASBCt [cytosol] => ADP [cytosol] + H+ [cytosol] + Pi [cytosol] + 1-Palmitoylglycerophosphocholine [extracellular]
   Genes: ATP8B2

2990. Transport of 1-Palmitoylglycerophosphocholine (No3)
   2.1786e-06 prot_O95477 [extracellular] + pmet_PEPALM_HSASBCt [cytosol] => ADP [cytosol] + H+ [cytosol] + Pi [cytosol] + 1-Palmitoylglycerophosphocholine [extracellular]
   Genes: ABCA1

2991. Transport of 1-Palmitoylglycerophosphocholine (No4)
   2.1786e-06 prot_O60312 [extracellular] + pmet_PEPALM_HSASBCt [cytosol] => ADP [cytosol] + H+ [cytosol] + Pi [cytosol] + 1-Palmitoylglycerophosphocholine [extracellular]
   Genes: ATP10A

2992. Transport of 1-Palmitoleoylglycerophosphocholine (Delta 9), Vescicular, EC 3.6.3.44, 3.6.3.1
   1-Palmitoleoylglycerophosphocholine (Delta 9) [extracellular] => 1-Palmitoleoylglycerophosphocholine (Delta 9) [cytosol]

2993. Transport of 1-Palmitoleoylglycerophosphocholine (Delta 9) (arm)
   ATP + H2O + 1-Palmitoleoylglycerophosphocholine (Delta 9) => pmet_PCHOLPALME-HSABCt  (cytosol)
   Genes: ATP8B1 or ATP8B2 or ABCA1 or ATP10A

2994. Transport of 1-Palmitoleoylglycerophosphocholine (Delta 9) (No1)
   2.1786e-06 prot_O43520 [extracellular] + pmet_PCHOLPALME-HSABCt [cytosol] => ADP [cytosol] + H+ [cytosol] + Pi [cytosol] + 1-Palmitoleoylglycerophosphocholine (Delta 9) [extracellular]
   Genes: ATP8B1

2995. Transport of 1-Palmitoleoylglycerophosphocholine (Delta 9) (No2)
   2.1786e-06 prot_P98198 [extracellular] + pmet_PCHOLPALME-HSABCt [cytosol] => ADP [cytosol] + H+ [cytosol] + Pi [cytosol] + 1-Palmitoleoylglycerophosphocholine (Delta 9) [extracellular]
   Genes: ATP8B2

2996. Transport of 1-Palmitoleoylglycerophosphocholine (Delta 9) (No3)
   2.1786e-06 prot_O95477 [extracellular] + pmet_PCHOLPALME-HSABCt [cytosol] => ADP [cytosol] + H+ [cytosol] + Pi [cytosol] + 1-Palmitoleoylglycerophosphocholine (Delta 9) [extracellular]
   Genes: ABCA1

2997. Transport of 1-Palmitoleoylglycerophosphocholine (Delta 9) (No4)
   2.1786e-06 prot_O60312 [extracellular] + pmet_PCHOLPALME-HSABCt [cytosol] => ADP [cytosol] + H+ [cytosol] + Pi [cytosol] + 1-Palmitoleoylglycerophosphocholine (Delta 9) [extracellular]
   Genes: ATP10A

2998. Transport of 1-Stearoylglycerophosphocholine, Vescicular, EC 3.6.3.44, 3.6.3.1
   1-Stearoylglycerophosphocholine [extracellular] => 1-Stearoylglycerophosphocholine [cytosol]

2999. Transport of 1-Stearoylglycerophosphocholine (arm)
   ATP + H2O + 1-Stearoylglycerophosphocholine => pmet_PCHOLSTE_HSABCt  (cytosol)
   Genes: ATP8B1 or ATP8B2 or ABCA1 or ATP10A

3000. Transport of 1-Stearoylglycerophosphocholine (No1)
   2.1786e-06 prot_O43520 [extracellular] + pmet_PCHOLSTE_HSABCt [cytosol] => ADP [cytosol] + H+ [cytosol] + Pi [cytosol] + 1-Stearoylglycerophosphocholine [extracellular]
   Genes: ATP8B1

3001. Transport of 1-Stearoylglycerophosphocholine (No2)
   2.1786e-06 prot_P98198 [extracellular] + pmet_PCHOLSTE_HSABCt [cytosol] => ADP [cytosol] + H+ [cytosol] + Pi [cytosol] + 1-Stearoylglycerophosphocholine [extracellular]
   Genes: ATP8B2

3002. Transport of 1-Stearoylglycerophosphocholine (No3)
   2.1786e-06 prot_O95477 [extracellular] + pmet_PCHOLSTE_HSABCt [cytosol] => ADP [cytosol] + H+ [cytosol] + Pi [cytosol] + 1-Stearoylglycerophosphocholine [extracellular]
   Genes: ABCA1

3003. Transport of 1-Stearoylglycerophosphocholine (No4)
   2.1786e-06 prot_O60312 [extracellular] + pmet_PCHOLSTE_HSABCt [cytosol] => ADP [cytosol] + H+ [cytosol] + Pi [cytosol] + 1-Stearoylglycerophosphocholine [extracellular]
   Genes: ATP10A

3004. Transport of 1-Didecanoylglycerophosphoethanolamine (C12:0 Pe), Vescicular, EC 3.6.3.44, 3.6.3.1
   1-Didecanoylglycerophosphoethanolamine (C12:0 Pe) [extracellular] => 1-Didecanoylglycerophosphoethanolamine (C12:0 Pe) [cytosol]

3005. Transport of 1-Didecanoylglycerophosphoethanolamine (C12:0 Pe) (arm)
   ATP + H2O + 1-Didecanoylglycerophosphoethanolamine (C12:0 Pe) => pmet_PE12_HSABCt  (cytosol)
   Genes: ATP11A or ATP11C

3006. Transport of 1-Didecanoylglycerophosphoethanolamine (C12:0 Pe) (No1)
   pmet_PE12_HSABCt [cytosol] + 2.1786e-06 prot_P98196 [extracellular] => ADP [cytosol] + H+ [cytosol] + Pi [cytosol] + 1-Didecanoylglycerophosphoethanolamine (C12:0 Pe) [extracellular]
   Genes: ATP11A

3007. Transport of 1-Didecanoylglycerophosphoethanolamine (C12:0 Pe) (No2)
   pmet_PE12_HSABCt [cytosol] + 2.1786e-06 prot_Q8NB49 [extracellular] => ADP [cytosol] + H+ [cytosol] + Pi [cytosol] + 1-Didecanoylglycerophosphoethanolamine (C12:0 Pe) [extracellular]
   Genes: ATP11C

3008. Transport of 1-Tridecanoylglycerophosphoethanolamine (C13:0 Pe), Vescicular, EC 3.6.3.44, 3.6.3.1
   1-Tridecanoylglycerophosphoethanolamine (C13:0 Pe) [extracellular] => 1-Tridecanoylglycerophosphoethanolamine (C13:0 Pe) [cytosol]

3009. Transport of 1-Tridecanoylglycerophosphoethanolamine (C13:0 Pe) (arm)
   ATP + H2O + 1-Tridecanoylglycerophosphoethanolamine (C13:0 Pe) => pmet_Pe13_HSABCt  (cytosol)
   Genes: ATP11A or ATP11C

3010. Transport of 1-Tridecanoylglycerophosphoethanolamine (C13:0 Pe) (No1)
   2.1786e-06 prot_P98196 [extracellular] + pmet_Pe13_HSABCt [cytosol] => ADP [cytosol] + H+ [cytosol] + Pi [cytosol] + 1-Tridecanoylglycerophosphoethanolamine (C13:0 Pe) [extracellular]
   Genes: ATP11A

3011. Transport of 1-Tridecanoylglycerophosphoethanolamine (C13:0 Pe) (No2)
   2.1786e-06 prot_Q8NB49 [extracellular] + pmet_Pe13_HSABCt [cytosol] => ADP [cytosol] + H+ [cytosol] + Pi [cytosol] + 1-Tridecanoylglycerophosphoethanolamine (C13:0 Pe) [extracellular]
   Genes: ATP11C

3012. Transport of 1-Myristoylglycerophosphoethanolamine (C14:0 Pe), Vescicular, EC 3.6.3.44, 3.6.3.1
   1-Myristoylglycerophosphoethanolamine (C14:0 Pe) [extracellular] => 1-Myristoylglycerophosphoethanolamine (C14:0 Pe) [cytosol]

3013. Transport of 1-Myristoylglycerophosphoethanolamine (C14:0 Pe) (arm)
   ATP + H2O + 1-Myristoylglycerophosphoethanolamine (C14:0 Pe) => pmet_PE14_HSABCt  (cytosol)
   Genes: ATP11A or ATP11C

3014. Transport of 1-Myristoylglycerophosphoethanolamine (C14:0 Pe) (No1)
   2.1786e-06 prot_P98196 [extracellular] + pmet_PE14_HSABCt [cytosol] => ADP [cytosol] + H+ [cytosol] + Pi [cytosol] + 1-Myristoylglycerophosphoethanolamine (C14:0 Pe) [extracellular]
   Genes: ATP11A

3015. Transport of 1-Myristoylglycerophosphoethanolamine (C14:0 Pe) (No2)
   2.1786e-06 prot_Q8NB49 [extracellular] + pmet_PE14_HSABCt [cytosol] => ADP [cytosol] + H+ [cytosol] + Pi [cytosol] + 1-Myristoylglycerophosphoethanolamine (C14:0 Pe) [extracellular]
   Genes: ATP11C

3016. Transport of 1-Pentadecanoylglycerophosphoethanolamine (C15:0 Pe), Vescicular, EC 3.6.3.44, 3.6.3.1
   1-Pentadecanoylglycerophosphoethanolamine (C15:0 Pe) [extracellular] => 1-Pentadecanoylglycerophosphoethanolamine (C15:0 Pe) [cytosol]

3017. Transport of 1-Pentadecanoylglycerophosphoethanolamine (C15:0 Pe) (arm)
   ATP + H2O + 1-Pentadecanoylglycerophosphoethanolamine (C15:0 Pe) => pmet_PE15_HSABCt  (cytosol)
   Genes: ATP11A or ATP11C

3018. Transport of 1-Pentadecanoylglycerophosphoethanolamine (C15:0 Pe) (No1)
   2.1786e-06 prot_P98196 [extracellular] + pmet_PE15_HSABCt [cytosol] => ADP [cytosol] + H+ [cytosol] + Pi [cytosol] + 1-Pentadecanoylglycerophosphoethanolamine (C15:0 Pe) [extracellular]
   Genes: ATP11A

3019. Transport of 1-Pentadecanoylglycerophosphoethanolamine (C15:0 Pe) (No2)
   2.1786e-06 prot_Q8NB49 [extracellular] + pmet_PE15_HSABCt [cytosol] => ADP [cytosol] + H+ [cytosol] + Pi [cytosol] + 1-Pentadecanoylglycerophosphoethanolamine (C15:0 Pe) [extracellular]
   Genes: ATP11C

3020. Transport of 1-Hexadecenoylglycerophosphoethanolamine (C16:1 Pe, Delta 9), Vescicular, EC 3.6.3.44, 3.6.3.1
   1-Hexadecenoylglycerophosphoethanolamine (C16:1 Pe, Delta 9) [extracellular] => 1-Hexadecenoylglycerophosphoethanolamine (C16:1 Pe, Delta 9) [cytosol]

3021. Transport of 1-Hexadecenoylglycerophosphoethanolamine (C16:1 Pe, Delta 9) (arm)
   ATP + H2O + 1-Hexadecenoylglycerophosphoethanolamine (C16:1 Pe, Delta 9) => pmet_PE161_HSABCt  (cytosol)
   Genes: ATP11A or ATP11C

3022. Transport of 1-Hexadecenoylglycerophosphoethanolamine (C16:1 Pe, Delta 9) (No1)
   2.1786e-06 prot_P98196 [extracellular] + pmet_PE161_HSABCt [cytosol] => ADP [cytosol] + H+ [cytosol] + Pi [cytosol] + 1-Hexadecenoylglycerophosphoethanolamine (C16:1 Pe, Delta 9) [extracellular]
   Genes: ATP11A

3023. Transport of 1-Hexadecenoylglycerophosphoethanolamine (C16:1 Pe, Delta 9) (No2)
   2.1786e-06 prot_Q8NB49 [extracellular] + pmet_PE161_HSABCt [cytosol] => ADP [cytosol] + H+ [cytosol] + Pi [cytosol] + 1-Hexadecenoylglycerophosphoethanolamine (C16:1 Pe, Delta 9) [extracellular]
   Genes: ATP11C

3024. Transport of 1-Heptadecanoylglycerophosphoethanolamine (C17:0 Pe), Vescicular, EC 3.6.3.44, 3.6.3.1
   1-Heptadecanoylglycerophosphoethanolamine (C17:0 Pe) [extracellular] => 1-Heptadecanoylglycerophosphoethanolamine (C17:0 Pe) [cytosol]

3025. Transport of 1-Heptadecanoylglycerophosphoethanolamine (C17:0 Pe) (arm)
   ATP + H2O + 1-Heptadecanoylglycerophosphoethanolamine (C17:0 Pe) => pmet_PE17_HSABCt  (cytosol)
   Genes: ATP11A or ATP11C

3026. Transport of 1-Heptadecanoylglycerophosphoethanolamine (C17:0 Pe) (No1)
   2.1786e-06 prot_P98196 [extracellular] + pmet_PE17_HSABCt [cytosol] => ADP [cytosol] + H+ [cytosol] + Pi [cytosol] + 1-Heptadecanoylglycerophosphoethanolamine (C17:0 Pe) [extracellular]
   Genes: ATP11A

3027. Transport of 1-Heptadecanoylglycerophosphoethanolamine (C17:0 Pe) (No2)
   2.1786e-06 prot_Q8NB49 [extracellular] + pmet_PE17_HSABCt [cytosol] => ADP [cytosol] + H+ [cytosol] + Pi [cytosol] + 1-Heptadecanoylglycerophosphoethanolamine (C17:0 Pe) [extracellular]
   Genes: ATP11C

3028. 1-Eicosatrienoylglycerophosphoethanolamine (Delta 11, 14, 17), Lpe (20:3), Vescicular, EC 3.6.3.44, 3.6.3.1
   1-Eicosatrienoylglycerophosphoethanolamine (Delta 11, 14, 17), Lpe (20:3) [extracellular] => 1-Eicosatrienoylglycerophosphoethanolamine (Delta 11, 14, 17), Lpe (20:3) [cytosol]

3029. 1-Eicosatrienoylglycerophosphoethanolamine (Delta 11, 14, 17), Lpe (20:3) (arm)
   ATP + H2O + 1-Eicosatrienoylglycerophosphoethanolamine (Delta 11, 14, 17), Lpe (20:3) => pmet_PE203_HSABCt  (cytosol)
   Genes: ATP11A or ATP11C

3030. 1-Eicosatrienoylglycerophosphoethanolamine (Delta 11, 14, 17), Lpe (20:3) (No1)
   2.1786e-06 prot_P98196 [extracellular] + pmet_PE203_HSABCt [cytosol] => ADP [cytosol] + H+ [cytosol] + Pi [cytosol] + 1-Eicosatrienoylglycerophosphoethanolamine (Delta 11, 14, 17), Lpe (20:3) [extracellular]
   Genes: ATP11A

3031. 1-Eicosatrienoylglycerophosphoethanolamine (Delta 11, 14, 17), Lpe (20:3) (No2)
   2.1786e-06 prot_Q8NB49 [extracellular] + pmet_PE203_HSABCt [cytosol] => ADP [cytosol] + H+ [cytosol] + Pi [cytosol] + 1-Eicosatrienoylglycerophosphoethanolamine (Delta 11, 14, 17), Lpe (20:3) [extracellular]
   Genes: ATP11C

3032. Transport of 1-Docosahexenoylglyceroethanolamine (Delta 4, 7, 10, 13, 16, 19), Lpe (22:6), Vescicular, EC 3.6.3.44, 3.6.3.1
   1-Docosahexenoylglyceroethanolamine (Delta 4, 7, 10, 13, 16, 19), Lpe (22:6) [extracellular] => 1-Docosahexenoylglyceroethanolamine (Delta 4, 7, 10, 13, 16, 19), Lpe (22:6) [cytosol]

3033. Transport of 1-Docosahexenoylglyceroethanolamine (Delta 4, 7, 10, 13, 16, 19), Lpe (22:6) (arm)
   ATP + H2O + 1-Docosahexenoylglyceroethanolamine (Delta 4, 7, 10, 13, 16, 19), Lpe (22:6) => pmet_PE226_HSABCt  (cytosol)
   Genes: ATP11A or ATP11C

3034. Transport of 1-Docosahexenoylglyceroethanolamine (Delta 4, 7, 10, 13, 16, 19), Lpe (22:6) (No1)
   2.1786e-06 prot_P98196 [extracellular] + pmet_PE226_HSABCt [cytosol] => ADP [cytosol] + H+ [cytosol] + Pi [cytosol] + 1-Docosahexenoylglyceroethanolamine (Delta 4, 7, 10, 13, 16, 19), Lpe (22:6) [extracellular]
   Genes: ATP11A

3035. Transport of 1-Docosahexenoylglyceroethanolamine (Delta 4, 7, 10, 13, 16, 19), Lpe (22:6) (No2)
   2.1786e-06 prot_Q8NB49 [extracellular] + pmet_PE226_HSABCt [cytosol] => ADP [cytosol] + H+ [cytosol] + Pi [cytosol] + 1-Docosahexenoylglyceroethanolamine (Delta 4, 7, 10, 13, 16, 19), Lpe (22:6) [extracellular]
   Genes: ATP11C

Subsystem: Transport reactions